644_or_mb1_mdr_rdr_dp_mb2_lib_bz_fix (JorgeAEP/JorgeEspejel_MasterThesis): Secondary transporters
Organism: an organism or community that the file does not name
6 reactions and 4 genes.
The model file names no subsystems; reactions are grouped by the subsystem or pathway that their identifiers have in BiGG, VMH, KEGG or MetaCyc, so a group may be only a fragment of its pathway.

- Cellobiose [extracellular space] + H+ [extracellular space] => Cellobiose [cytosol] + H+ [cytosol]. CELBt2, encoded by JMCDPC_04852.
- Beta D-Galactose [extracellular space] + H+ [extracellular space] => Beta D-Galactose [cytosol] + H+ [cytosol]. GALt2_3, encoded by JMCDPC_04852.
- Alpha D-glucose [extracellular space] + H+ [extracellular space] => Alpha D-glucose [cytosol] + H+ [cytosol]. GLCAt2, encoded by JMCDPC_04852.
- H+ [extracellular space] + Sodium [extracellular space] => H+ [cytosol] + Sodium [cytosol]. NAt6, encoded by JMCDPC_01434.
- H+ [extracellular space] + D-Sorbitol [extracellular space] => H+ [cytosol] + D-Sorbitol [cytosol]. D sorbitol transport in via proton symport, encoded by JMCDPC_00568 or JMCDPC_04852.
- Sodium [extracellular space] + Phosphate [extracellular space] => Sodium [cytosol] + Phosphate [cytosol]. Major Facilitator(MFS) TCDB:2.A.1.14.6, encoded by JMCDPC_02397.

Genes: JMCDPC_04852, JMCDPC_01434, JMCDPC_00568, JMCDPC_02397